One subsystem of AGORA2 Klebsiella pneumoniae subsp pneumoniae KPNIH2, a genome-scale metabolic model of Klebsiella pneumoniae subsp pneumoniae KPNIH2, version 2.01: 10 reactions and 16 genes.
Reactions are grouped by the subsystem they have in other AGORA2 strains.

1. alpha-L-fucoside fucohydrolase
   alpha-L-Fucoside + H2O <-> L-fucose + alcohol  (cytoplasm)
   Genes: WP_002888696.1

2. CMP-N-acetylneuraminate:alpha-N-acetylneuraminyl-2,3-beta-D-galactoside alpha-2,8-N-acetylneuraminyltransferase
   CMP-N-acetyl-beta-neuraminate(2-) + alpha-N-acetylneuraminosyl-(2->3)-beta-D-galactosyl-(1->4)-beta-D-glucosylceramide(1-) <-> CMP + GD3 + H+  (cytoplasm)
   Genes: KPNIH2_RS22320 or WP_004151341.1

3. CMP-N-acetylneuraminate:alpha-N-acetylneuraminyl-2,3-beta-D-galactoside alpha-2,8-N-acetylneuraminyltransferase
   alpha-N-Acetylneuraminyl-2,3-beta-D-galactosyl-R + CMP-N-acetyl-beta-neuraminate(2-) <-> alpha-N-Acetylneuraminyl-2,8-alpha-N-acetylneuraminyl-2,3-beta-D- galactosyl-R + CMP + H+  (cytoplasm)
   Genes: KPNIH2_RS22320 or WP_004151341.1

4. Acylneuraminyl hydrolase
   N-acetylneuraminate + GT1b <-> GQ1 + H2O  (cytoplasm)
   Genes: KPNIH2_RS12915 or WP_004151964.1 or WP_002912825.1 or KPNIH2_RS20580 or KPNIH2_RS14050

5. Acylneuraminyl hydrolase
   N-acetylneuraminate + D-galactosyl-N-acylsphingosine + H+ <-> N-Acetylneuraminyl-Galactosylceramide + H2O  (cytoplasm)
   Genes: KPNIH2_RS12915 or WP_004151964.1 or WP_002912825.1 or KPNIH2_RS20580 or KPNIH2_RS14050

6. beta-D-mannoside mannohydrolase
   beta-D-Mannoside + H2O <-> D-Mannose + ROH  (cytoplasm)
   Genes: KPNIH2_RS0129110

7. D-Glucoside glucohydrolase, EC 3.2.1.20, 3.2.1.22
   D-Glucoside + H2O <-> D-glucose + ROH  (cytoplasm)
   Genes: KPNIH2_RS0129110

8. beta-L-galactose-1-phosphate phosphohydrolase
   D-galactopyranose 1-phosphate + H2O <-> L-Galactose + phosphate  (cytoplasm)
   Genes: WP_002911505.1

9. D-Galactosyl-N-acetyl-D-galactosaminyl-(N-acetylneuraminyl)-D- galactosyl-D-glucosylceramide galactohydrolase
   ganglioside GM1 + H2O <-> N-Acetyl-D-galactosaminyl-1,4-beta-N-acetylneuraminyl-2,3-alpha-D- galactosyl-1,4-beta-D-glucosylceramide + D-Galactose  (cytoplasm)
   Genes: KPNIH2_RS22605 or KPNIH2_RS14985 or WP_002892001.1 or KPNIH2_RS03745

10. UDP-alpha-D-galactose:D-galactosyl-(1->4)-beta-D-glucosyl-R 3-beta-galactosyltransferase
   D-Galactosyl-1,4-beta-D-glucosyl-R + UDP-D-galactose(2-) <-> D-Galactosyl-1,3-beta-D-galactosyl-1,4-beta-D-glucosyl-R + H+ + UDP  (cytoplasm)
   Genes: WP_002889374.1 or KPNIH2_RS08090

Subsystem: N-glycan degradation